Reactions with no subsystem in an organism or community that the file does not name
Subsystem of bin1.mdl (vicru93/Community-scale-metabolic-modelling-in-AD), a genome-scale metabolic model of an organism or community that the file does not name. It holds 63 reactions and 98 genes.

1. FACOAL160(ISO), EC 6.2.1.3
   ATP + CoA + fa6 -> PPi + AMP + fa6coa  (cytosol)
   Genes: bin1.fa_assembly.RAST.CDS.1210_mRNA and bin1.fa_assembly.RAST.CDS.1982 and bin1.fa_assembly.RAST.CDS.1982_mRNA and bin1.fa_assembly.RAST.CDS.1210 and bin1.fa_assembly.RAST.CDS.241_mRNA and bin1.fa_assembly.RAST.CDS.241

2. isohexadecanoyl-lipoteichoic acid synthesis (n=24), linked, unsubstituted, EC 2.7.8.12
   24 CDPglycerol + Diglucosyl-1,2 diisohexadecanoylglycerol <-> 24 CMP + 24 H+ + Isohexadecanoyllipoteichoic acid (n=24), linked, unsubstituted  (cytosol)
   Genes: bin1.fa_assembly.RAST.CDS.1477 and bin1.fa_assembly.RAST.CDS.1477_mRNA

3. isohexadecanoyl-CDPdiacylglycerol-serine O-phosphatidyltransferase, EC 2.7.8.8
   L-Serine + CDP-1,2-diisohexadecanoylglycerol -> CMP + 2 H+ + Diisohexadecanoylphosphatidylserine  (cytosol)
   Genes: bin1.fa_assembly.RAST.CDS.1145

4. isohexadecanoyl-phosphatidylserine decarboxylase, EC 4.1.1.65
   2 H+ + Diisohexadecanoylphosphatidylserine -> CO2 + Diisohexadecanoylphosphatidylethanolamine  (cytosol)
   Genes: bin1.fa_assembly.RAST.CDS.1146

5. isotetradecanoyl-CDPdiacylglycerol-serine O-phosphatidyltransferase, EC 2.7.8.8
   L-Serine + CDP-1,2-diisotetradecanoylglycerol -> CMP + 2 H+ + Diisotetradecanoylphosphatidylserine  (cytosol)
   Genes: bin1.fa_assembly.RAST.CDS.1145

6. isotetradecanoyl-phosphatidylserine decarboxylase, EC 4.1.1.65
   2 H+ + Diisotetradecanoylphosphatidylserine -> CO2 + Diisotetradecanoylphosphatidylethanolamine  (cytosol)
   Genes: bin1.fa_assembly.RAST.CDS.1146

7. Methyltransferase, EC 2.1.1.-
   S-Adenosyl-L-methionine + Tetrahydropteroyltri-L-glutamate -> S-Adenosyl-homocysteine + H+ + 5-Methyltetrahydropteroyltri-L-glutamate  (cytosol)
   Genes: bin1.fa_assembly.RAST.CDS.788 and bin1.fa_assembly.RAST.CDS.788_mRNA

8. Gly-Phe aminopeptidase, EC 3.4.11.2
   H2O + Gly-Phe <-> Glycine + L-Phenylalanine  (cytosol)
   Genes: (bin1.fa_assembly.RAST.CDS.462_mRNA and bin1.fa_assembly.RAST.CDS.462) or (bin1.fa_assembly.RAST.CDS.1803_mRNA and bin1.fa_assembly.RAST.CDS.1803)

9. aminopeptidase, EC 3.4.13.18
   H2O + L-alanylglycine <-> Glycine + L-Alanine  (cytosol)
   Genes: (bin1.fa_assembly.RAST.CDS.462_mRNA and bin1.fa_assembly.RAST.CDS.462) or (bin1.fa_assembly.RAST.CDS.1803_mRNA and bin1.fa_assembly.RAST.CDS.1803)

10. Gly-Try aminopeptidase, EC 3.4.11.2
   H2O + Gly-Tyr <-> Glycine + L-Tyrosine  (cytosol)
   Genes: (bin1.fa_assembly.RAST.CDS.462_mRNA and bin1.fa_assembly.RAST.CDS.462) or (bin1.fa_assembly.RAST.CDS.1803_mRNA and bin1.fa_assembly.RAST.CDS.1803)

11. aminopeptidase, EC 3.4.13.18
   H2O + Gly-Gln <-> Glycine + L-Glutamine  (cytosol)
   Genes: (bin1.fa_assembly.RAST.CDS.462_mRNA and bin1.fa_assembly.RAST.CDS.462) or (bin1.fa_assembly.RAST.CDS.1803_mRNA and bin1.fa_assembly.RAST.CDS.1803)

12. Gly-Cys aminopeptidase, EC 3.4.11.2
   H2O + Gly-Cys <-> Glycine + L-Cysteine  (cytosol)
   Genes: (bin1.fa_assembly.RAST.CDS.462_mRNA and bin1.fa_assembly.RAST.CDS.462) or (bin1.fa_assembly.RAST.CDS.1803_mRNA and bin1.fa_assembly.RAST.CDS.1803)

13. Protein synthesis (B. subtilis)
   0.760143 L-Alanine + 27.7021 H2O + 35.617 ATP + 0.437749 L-Arginine + 0.356744 L-Asparagine + 0.356744 L-Aspartate + 0.135503 L-Cysteine + 0.38947 L-Glutamine + 0.38947 L-Glutamate + 0.9066 Glycine + 0.140237 L-Histidine + 0.429905 L-Isoleucine + 0.666697 L-Leucine + 0.507799 L-Lysine + 0.227461 L-Methionine + 0.274117 L-Phenylalanine + 0.327128 L-Proline + 0.319284 L-Serine + 0.375405 L-Threonine + 0.0841142 L-Tryptophan + 0.204066 L-Tyrosine + 0.626262 L-Valine -> Protein + 35.617 ADP + 35.617 Phosphate + 35.617 H+  (cytosol)
   Genes: bin1.fa_assembly.RAST.CDS.2030 and bin1.fa_assembly.RAST.CDS.188 and bin1.fa_assembly.RAST.CDS.1133_mRNA and bin1.fa_assembly.RAST.CDS.732 and bin1.fa_assembly.RAST.CDS.1354_mRNA and bin1.fa_assembly.RAST.CDS.427_mRNA and bin1.fa_assembly.RAST.CDS.1133 and bin1.fa_assembly.RAST.CDS.188_mRNA and bin1.fa_assembly.RAST.CDS.1053 and bin1.fa_assembly.RAST.CDS.1332_mRNA and bin1.fa_assembly.RAST.CDS.1591_mRNA and bin1.fa_assembly.RAST.CDS.343_mRNA and bin1.fa_assembly.RAST.CDS.1633_mRNA and bin1.fa_assembly.RAST.CDS.732_mRNA and bin1.fa_assembly.RAST.CDS.156 and bin1.fa_assembly.RAST.CDS.1283_mRNA and bin1.fa_assembly.RAST.CDS.344 and bin1.fa_assembly.RAST.CDS.1640 and bin1.fa_assembly.RAST.CDS.156_mRNA and bin1.fa_assembly.RAST.CDS.600_mRNA and bin1.fa_assembly.RAST.CDS.1312 and bin1.fa_assembly.RAST.CDS.390_mRNA and bin1.fa_assembly.RAST.CDS.1958_mRNA and bin1.fa_assembly.RAST.CDS.1958 and bin1.fa_assembly.RAST.CDS.1354 and bin1.fa_assembly.RAST.CDS.1283 and bin1.fa_assembly.RAST.CDS.598 and bin1.fa_assembly.RAST.CDS.908 and bin1.fa_assembly.RAST.CDS.1991_mRNA and bin1.fa_assembly.RAST.CDS.1991 and bin1.fa_assembly.RAST.CDS.600 and bin1.fa_assembly.RAST.CDS.343 and bin1.fa_assembly.RAST.CDS.598_mRNA and bin1.fa_assembly.RAST.CDS.1633 and bin1.fa_assembly.RAST.CDS.344_mRNA and bin1.fa_assembly.RAST.CDS.390 and bin1.fa_assembly.RAST.CDS.1332 and bin1.fa_assembly.RAST.CDS.1640_mRNA and bin1.fa_assembly.RAST.CDS.1312_mRNA and bin1.fa_assembly.RAST.CDS.1591 and bin1.fa_assembly.RAST.CDS.5 and bin1.fa_assembly.RAST.CDS.427 and bin1.fa_assembly.RAST.CDS.193

14. GramNegativeBiomass
   0.0332 DNA + 0.6256 Protein + 0.2202 mRNA + 0.00548423 CoM + 0.00548423 5-O-({[(2S)-1-{[(1S)-1-carboxylato-4-{[(1S)-1-carboxylato-4-{[(1S)-1,3-dicarboxylatopropyl]amino}-4-oxobutyl]amino}-4-oxobutyl]amino}-1-oxopropan-2-yl]oxy}phosphinato)-1-deoxy-1-(8-hydroxy-2,4-dioxo-2H-pyrimido[4,5-b]quinolin-3-id-10(4H)-yl)-D-ribitol + 0.00548423 Calomide + 0.00548423 HTP + 0.00548423 Tetrahydrofolate + 0.00548423 Acetyl-CoA + 0.00548423 CoA + 0.00548423 NAD + 0.00548423 NADH + 0.00548423 NADP + 0.00548423 NADPH + 0.00548423 Succinyl-CoA + 0.00548423 methanofuran b + 0.00548423 Putrescine + 0.00548423 Spermidine + 0.00548423 ACP + 0.0106068 2,3-bis-O-geranylgeranyl-sn-glycero-1-phosphoethanolamine + 0.0106068 (2S)-2,3-bis{[(3R,7R,11R)-3,7,11,15-tetramethylhexadecyl]oxy}propyl (1S,2R,3S,4S,5R,6R)-2,3,4,6-tetrahydroxy-5-(phosphonatooxy)cyclohexyl phosphate + 0.0106068 2,3-O-diphytanyl-sn-glycero-1-phospho-myo-inositol + 0.0106068 2,3-O-phytanyl-sn-glycero-1-phosphoethanolamine + 0.0106068 (2S,8S,12E,16E,20E)-2-azaniumyl-13,17,21,25-tetramethyl-5-oxido-8-{[(2E,6E,10E)-3,7,11,15-tetramethylhexadeca-2,6,10,14-tetraen-1-yl]oxy}-4,6,10-trioxa-5-phosphahexacosa-12,16,20,24-tetraen-1-oate 5-oxide + 0.0106068 (2S,8S,13R,17R,21R)-2-azaniumyl-13,17,21,25-tetramethyl-5-oxido-8-{[(3R,7R,11R)-3,7,11,15-tetramethylhexadecyl]oxy}-4,6,10-trioxa-5-phosphahexacosan-1-oate 5-oxide + 0.00432681 UDP-glucose + 0.00432681 UDP-galactose + 0.00432681 UDP-N-acetyl-D-galactosamine + 0.00432681 UDPglucuronate + 40 ATP + 40 H2O -> 0.00548423 Dimethylbenzimidazole + 0.00548423 Cobinamide + 39.9945 ADP + 0.00548423 apo-ACP + 39.9945 Phosphate + 40 H+ + Biomass  (cytosol)

15. Gly-Leu aminopeptidase, EC 3.4.11.2
   H2O + Gly-Leu <-> Glycine + L-Leucine  (cytosol)
   Genes: (bin1.fa_assembly.RAST.CDS.462_mRNA and bin1.fa_assembly.RAST.CDS.462) or (bin1.fa_assembly.RAST.CDS.1803_mRNA and bin1.fa_assembly.RAST.CDS.1803)

16. aminopeptidase, EC 3.4.13.18
   H2O + Gly-Met <-> Glycine + L-Methionine  (cytosol)
   Genes: (bin1.fa_assembly.RAST.CDS.462_mRNA and bin1.fa_assembly.RAST.CDS.462) or (bin1.fa_assembly.RAST.CDS.1803_mRNA and bin1.fa_assembly.RAST.CDS.1803)

17. methionyl aminopeptidase
   H2O + gly-asn-L <-> Glycine + L-Asparagine  (cytosol)
   Genes: (bin1.fa_assembly.RAST.CDS.462_mRNA and bin1.fa_assembly.RAST.CDS.462) or (bin1.fa_assembly.RAST.CDS.1803_mRNA and bin1.fa_assembly.RAST.CDS.1803)

18. methionyl aminopeptidase
   H2O + H+ + met-L-ala-L <-> L-Alanine + L-Methionine  (cytosol)
   Genes: (bin1.fa_assembly.RAST.CDS.462_mRNA and bin1.fa_assembly.RAST.CDS.462) or (bin1.fa_assembly.RAST.CDS.1803_mRNA and bin1.fa_assembly.RAST.CDS.1803)

19. methionyl aminopeptidase
   H2O + ala-L-Thr-L <-> L-Alanine + L-Threonine  (cytosol)
   Genes: (bin1.fa_assembly.RAST.CDS.462_mRNA and bin1.fa_assembly.RAST.CDS.462) or (bin1.fa_assembly.RAST.CDS.1803_mRNA and bin1.fa_assembly.RAST.CDS.1803)

20. aminopeptidase, EC 3.4.13.18
   H2O + Ala-Gln <-> L-Alanine + L-Glutamine  (cytosol)
   Genes: bin1.fa_assembly.RAST.CDS.1803_mRNA and bin1.fa_assembly.RAST.CDS.1803

21. methionyl aminopeptidase
   H2O + ala-L-glu-L <-> L-Glutamate + L-Alanine  (cytosol)
   Genes: (bin1.fa_assembly.RAST.CDS.462_mRNA and bin1.fa_assembly.RAST.CDS.462) or (bin1.fa_assembly.RAST.CDS.1803_mRNA and bin1.fa_assembly.RAST.CDS.1803)

22. aminopeptidase, EC 3.4.13.18
   H2O + ala-L-asp-L <-> L-Alanine + L-Aspartate  (cytosol)
   Genes: (bin1.fa_assembly.RAST.CDS.462_mRNA and bin1.fa_assembly.RAST.CDS.462) or (bin1.fa_assembly.RAST.CDS.1803_mRNA and bin1.fa_assembly.RAST.CDS.1803)

23. aminopeptidase, EC 3.4.13.18
   H2O + Ala-His <-> L-Alanine + L-Histidine  (cytosol)
   Genes: (bin1.fa_assembly.RAST.CDS.462_mRNA and bin1.fa_assembly.RAST.CDS.462) or (bin1.fa_assembly.RAST.CDS.1803_mRNA and bin1.fa_assembly.RAST.CDS.1803)

24. anteisopentadecanoyl-CDPdiacylglycerol-serine O-phosphatidyltransferase, EC 2.7.8.8
   L-Serine + CDP-1,2-dianteisopentadecanoylglycerol -> CMP + 2 H+ + Dianteisopentadecanoylphosphatidylserine  (cytosol)
   Genes: bin1.fa_assembly.RAST.CDS.1145

25. anteisopentadecanoyl-phosphatidylserine decarboxylase, EC 4.1.1.65
   2 H+ + Dianteisopentadecanoylphosphatidylserine -> CO2 + Dianteisopentadecanoylphosphatidylethanolamine  (cytosol)
   Genes: bin1.fa_assembly.RAST.CDS.1146

26. NAD kinase (dTTP), EC 2.7.1.23
   NAD + TTP -> NADP + H+ + dTDP  (cytosol)
   Genes: bin1.fa_assembly.RAST.CDS.1217_mRNA and bin1.fa_assembly.RAST.CDS.199_mRNA and bin1.fa_assembly.RAST.CDS.199 and bin1.fa_assembly.RAST.CDS.1217

27. methionyl aminopeptidase
   H2O + gly-pro-L -> Glycine + L-Proline  (cytosol)
   Genes: (bin1.fa_assembly.RAST.CDS.462_mRNA and bin1.fa_assembly.RAST.CDS.462) or (bin1.fa_assembly.RAST.CDS.1803_mRNA and bin1.fa_assembly.RAST.CDS.1803)

28. FACOAL150(anteiso), EC 6.2.1.3
   ATP + CoA + fa4 -> PPi + AMP + fa4coa  (cytosol)
   Genes: bin1.fa_assembly.RAST.CDS.1210_mRNA and bin1.fa_assembly.RAST.CDS.1982 and bin1.fa_assembly.RAST.CDS.1982_mRNA and bin1.fa_assembly.RAST.CDS.1210 and bin1.fa_assembly.RAST.CDS.241_mRNA and bin1.fa_assembly.RAST.CDS.241

29. isoheptadecanoyl-lipoteichoic acid synthesis (n=24), linked, unsubstituted, EC 2.7.8.12
   24 CDPglycerol + Diglucosyl-1,2 diisoheptadecanoylglycerol <-> 24 CMP + 24 H+ + Isoheptadecanoyllipoteichoic acid (n=24), linked, unsubstituted  (cytosol)
   Genes: bin1.fa_assembly.RAST.CDS.1477 and bin1.fa_assembly.RAST.CDS.1477_mRNA

30. stearoyl-lipoteichoic acid synthesis (n=24), linked, unsubstituted, EC 2.7.8.12
   24 CDPglycerol + Diglucosyl-1,2 distearoylglycerol <-> 24 CMP + 24 H+ + Stearoyllipoteichoic acid (n=24), linked, unsubstituted  (cytosol)
   Genes: bin1.fa_assembly.RAST.CDS.1477 and bin1.fa_assembly.RAST.CDS.1477_mRNA

31. anteisoheptadecanoyl-CDPdiacylglycerol-serine O-phosphatidyltransferase, EC 2.7.8.8
   L-Serine + CDP-1,2-dianteisoheptadecanoylglycerol -> CMP + 2 H+ + Dianteisoheptadecanoylphosphatidylserine  (cytosol)
   Genes: bin1.fa_assembly.RAST.CDS.1145

32. anteisoheptadecanoyl-phosphatidylserine decarboxylase, EC 4.1.1.65
   2 H+ + Dianteisoheptadecanoylphosphatidylserine -> CO2 + Dianteisoheptadecanoylphosphatidylethanolamine  (cytosol)
   Genes: bin1.fa_assembly.RAST.CDS.1146

33. aminopeptidase, EC 3.4.13.18
   H2O + Ala-Leu -> L-Alanine + L-Leucine  (cytosol)
   Genes: (bin1.fa_assembly.RAST.CDS.462_mRNA and bin1.fa_assembly.RAST.CDS.462) or (bin1.fa_assembly.RAST.CDS.1803_mRNA and bin1.fa_assembly.RAST.CDS.1803)

34. isotetradecanoyl-lipoteichoic acid synthesis (n=24), linked, unsubstituted, EC 2.7.8.12
   24 CDPglycerol + Diglucosyl-1,2 diisotetradecanoylglycerol <-> 24 CMP + 24 H+ + Isotetradecanoyllipoteichoic acid (n=24), linked, unsubstituted  (cytosol)
   Genes: bin1.fa_assembly.RAST.CDS.1477 and bin1.fa_assembly.RAST.CDS.1477_mRNA

35. FACOAL170(anteiso), EC 6.2.1.3
   ATP + CoA + fa12 -> PPi + AMP + fa12coa  (cytosol)
   Genes: bin1.fa_assembly.RAST.CDS.1210_mRNA and bin1.fa_assembly.RAST.CDS.1982 and bin1.fa_assembly.RAST.CDS.1982_mRNA and bin1.fa_assembly.RAST.CDS.1210 and bin1.fa_assembly.RAST.CDS.241_mRNA and bin1.fa_assembly.RAST.CDS.241

36. dTDP-6-deoxy-L-mannose:NADP+ 4-oxidoreductase, EC 1.1.1.133
   NADP + GDP-L-rhamnose <-> NADPH + H+ + GDP-4-oxo-L-rhamnose  (cytosol)
   Genes: bin1.fa_assembly.RAST.CDS.890 and bin1.fa_assembly.RAST.CDS.890_mRNA

37. teichuronic acid (n=45), unlinked, GalNAc-GlcA repeated
   45 UDPglucuronate + 45 UDP-N-acetyl-D-galactosamine <-> 45 UDP + 45 UMP + teichuronic acid (GlcA + GalNac, 45 repeating unit)  (cytosol)
   Genes: bin1.fa_assembly.RAST.CDS.1313

38. anteisopentadecanoyl-lipoteichoic acid synthesis (n=24), linked, unsubstituted, EC 2.7.8.12
   24 CDPglycerol + Diglucosyl-1,2 dianteisopentadecanoylglycerol <-> 24 CMP + 24 H+ + Anteisopentadecanoyllipoteichoic acid (n=24), linked, unsubstituted  (cytosol)
   Genes: bin1.fa_assembly.RAST.CDS.1477 and bin1.fa_assembly.RAST.CDS.1477_mRNA

39. anteisoheptadecanoyl-lipoteichoic acid synthesis (n=24), linked, unsubstituted, EC 2.7.8.12
   24 CDPglycerol + Diglucosyl-1,2 dianteisoheptadecanoylglycerol <-> 24 CMP + 24 H+ + Anteisoheptadecanoyllipoteichoic acid (n=24), linked, unsubstituted  (cytosol)
   Genes: bin1.fa_assembly.RAST.CDS.1477 and bin1.fa_assembly.RAST.CDS.1477_mRNA

40. DNA synthesis
   0.516638 dATP + 0.516638 dCTP + 0.516638 dGTP + 0.516638 TTP -> DNA + 2.06655 PPi  (cytosol)
   Genes: bin1.fa_assembly.RAST.CDS.825_mRNA and bin1.fa_assembly.RAST.CDS.38 and bin1.fa_assembly.RAST.CDS.662_mRNA and bin1.fa_assembly.RAST.CDS.825 and bin1.fa_assembly.RAST.CDS.662 and bin1.fa_assembly.RAST.CDS.38_mRNA

41. FACOAL140(ISO), EC 6.2.1.3
   ATP + CoA + fa1 -> PPi + AMP + fa1coa  (cytosol)
   Genes: bin1.fa_assembly.RAST.CDS.1210_mRNA and bin1.fa_assembly.RAST.CDS.1982 and bin1.fa_assembly.RAST.CDS.1982_mRNA and bin1.fa_assembly.RAST.CDS.1210 and bin1.fa_assembly.RAST.CDS.241_mRNA and bin1.fa_assembly.RAST.CDS.241

42. isopentadecanoyl-CDPdiacylglycerol-serine O-phosphatidyltransferase, EC 2.7.8.8
   L-Serine + CDP-1,2-diisopentadecanoylglycerol -> CMP + 2 H+ + Diisopentadecanoylphosphatidylserine  (cytosol)
   Genes: bin1.fa_assembly.RAST.CDS.1145

43. isopentadecanoyl-phosphatidylserine decarboxylase, EC 4.1.1.65
   2 H+ + Diisopentadecanoylphosphatidylserine -> CO2 + Diisopentadecanoylphosphatidylethanolamine  (cytosol)
   Genes: bin1.fa_assembly.RAST.CDS.1146

44. isoheptadecanoyl-CDPdiacylglycerol-serine O-phosphatidyltransferase, EC 2.7.8.8
   L-Serine + CDP-1,2-diisoheptadecanoylglycerol -> CMP + 2 H+ + Diisoheptadecanoylphosphatidylserine  (cytosol)
   Genes: bin1.fa_assembly.RAST.CDS.1145

45. isoheptadecanoyl-phosphatidylserine decarboxylase, EC 4.1.1.65
   2 H+ + Diisoheptadecanoylphosphatidylserine -> CO2 + Diisoheptadecanoylphosphatidylethanolamine  (cytosol)
   Genes: bin1.fa_assembly.RAST.CDS.1146

46. peptide-methionine:thioredoxin-disulfide S-oxidoreductase, EC 1.8.4.12
   H2O + trdox + Peptide-L-methionine <-> trdrd + Peptide-L-methionine (R)-S-oxide  (cytosol)
   Genes: bin1.fa_assembly.RAST.CDS.79 and bin1.fa_assembly.RAST.CDS.79_mRNA

47. FACOAL170(ISO), EC 6.2.1.3
   ATP + CoA + fa11 -> PPi + AMP + fa11coa  (cytosol)
   Genes: bin1.fa_assembly.RAST.CDS.1210_mRNA and bin1.fa_assembly.RAST.CDS.1982 and bin1.fa_assembly.RAST.CDS.1982_mRNA and bin1.fa_assembly.RAST.CDS.1210 and bin1.fa_assembly.RAST.CDS.241_mRNA and bin1.fa_assembly.RAST.CDS.241

48. isopentadecanoyl-lipoteichoic acid synthesis (n=24), linked, unsubstituted, EC 2.7.8.12
   24 CDPglycerol + Diglucosyl-1,2 diisopentadecanoylglycerol <-> 24 CMP + 24 H+ + Isopentadecanoyllipoteichoic acid (n=24), linked, unsubstituted  (cytosol)
   Genes: bin1.fa_assembly.RAST.CDS.1477 and bin1.fa_assembly.RAST.CDS.1477_mRNA

49. FACOAL150(ISO), EC 6.2.1.3
   ATP + CoA + fa3 -> PPi + AMP + fa3coa  (cytosol)
   Genes: bin1.fa_assembly.RAST.CDS.1210_mRNA and bin1.fa_assembly.RAST.CDS.1982 and bin1.fa_assembly.RAST.CDS.1982_mRNA and bin1.fa_assembly.RAST.CDS.1210 and bin1.fa_assembly.RAST.CDS.241_mRNA and bin1.fa_assembly.RAST.CDS.241

50. 3-(indol-3-yl)pyruvate:ferredoxin oxidoreductase (decarboxylating,CoA-indole-acetylating), EC 1.2.7.8
   CoA + Indolepyruvate + Oxidizedferredoxin <-> CO2 + S-2-(Indol-3-yl)acetyl-CoA + Reducedferredoxin  (cytosol)
   Genes: bin1.fa_assembly.RAST.CDS.2208 and bin1.fa_assembly.RAST.CDS.2208_mRNA and bin1.fa_assembly.RAST.CDS.661 and bin1.fa_assembly.RAST.CDS.1475_mRNA and bin1.fa_assembly.RAST.CDS.661_mRNA and bin1.fa_assembly.RAST.CDS.1475

51. Formylmethanofuran:(NAD) oxidoreductase, EC 1.2.99.5
   H2O + NAD + Formylmethanofuran -> NADH + CO2 + Methanofuran  (cytosol)
   Genes: (bin1.fa_assembly.RAST.CDS.934 and bin1.fa_assembly.RAST.CDS.934_mRNA and bin1.fa_assembly.RAST.CDS.932 and bin1.fa_assembly.RAST.CDS.932_mRNA) or (bin1.fa_assembly.RAST.CDS.933_mRNA and bin1.fa_assembly.RAST.CDS.933) or (bin1.fa_assembly.RAST.CDS.935 and bin1.fa_assembly.RAST.CDS.935_mRNA)

52. myristoyl-lipoteichoic acid synthesis (n=24), linked, unsubstituted, EC 2.7.8.12
   24 CDPglycerol + Diglucosyl-1,2 dimyristoylglycerol <-> 24 CMP + 24 H+ + Myristoyllipoteichoic acid (n=24), linked, unsubstituted  (cytosol)
   Genes: bin1.fa_assembly.RAST.CDS.1477 and bin1.fa_assembly.RAST.CDS.1477_mRNA

53. CDP-glycerol:poly(glycerophosphate) glycerophosphotransferase, EC 2.7.8.12
   45 CDPglycerol + N-Acetyl-beta-D-mannosaminyl-1,4-N-acetyl-D- glucosaminyldiphosphoundecaprenol <-> 45 CMP + 45 H+ + Prenol-45n teichoic acid  (cytosol)
   Genes: bin1.fa_assembly.RAST.CDS.1477 and bin1.fa_assembly.RAST.CDS.1477_mRNA

54. mRNA synthesis
   0.400316 CTP + 0.645033 GTP + 0.432248 UTP + 0.524271 ATP -> mRNA + 2.00187 PPi  (cytosol)
   Genes: bin1.fa_assembly.RAST.CDS.1 and bin1.fa_assembly.RAST.CDS.2005_mRNA and bin1.fa_assembly.RAST.CDS.489_mRNA and bin1.fa_assembly.RAST.CDS.1628_mRNA and bin1.fa_assembly.RAST.CDS.1_mRNA and bin1.fa_assembly.RAST.CDS.1628 and bin1.fa_assembly.RAST.CDS.489 and bin1.fa_assembly.RAST.CDS.2005

55. palmitoyl-lipoteichoic acid synthesis (n=24), linked, unsubstituted, EC 2.7.8.12
   24 CDPglycerol + Diglucosyl-1,2 dipalmitoylglycerol <-> 24 CMP + 24 H+ + Palmitoyllipoteichoic acid (n=24), linked, unsubstituted  (cytosol)
   Genes: bin1.fa_assembly.RAST.CDS.1477 and bin1.fa_assembly.RAST.CDS.1477_mRNA

56. RXN-9771
   H2O + Iminoaspartate -> NH3 + Oxaloacetate  (cytosol)
   Genes: bin1.fa_assembly.RAST.CDS.1987 and bin1.fa_assembly.RAST.CDS.1987_mRNA

57. rxn04132
   H2O + 5-Hydroxyisourate -> CO2 + H+ + (R)-Allantoin  (cytosol)

58. rxn04133
   H2O + 5-Hydroxyisourate -> CO2 + H+ + Allantoin  (cytosol)

59. RXN-13329
   NH3 + Glyoxalate -> H2O + Iminoglycine  (cytosol)

60. Spermidine synthase
   S-Adenosyl-L-methionine + Putrescine -> CO2 + 5-Methylthioadenosine + Spermidine  (cytosol)

61. Hypothetical enzyme
   H2O + Pyruvate + H+ + Glyceraldehyde3-phosphate -> Phosphate + CO2 + 1-Deoxy-D-xylulose  (cytosol)

62. ITP:D-glucose 6-phosphotransferase, EC 2.7.1.1
   D-Glucose + ITP -> H+ + D-glucose-6-phosphate + IDP  (cytosol)

63. Thiosulfate:ferricytochrome-c oxidoreductase, EC 1.8.2.2
   2 H+ + 2 Cytochrome c2+ + Tetrathionate -> 2 Cytochrome c3+ + 2 H2S2O3  (cytosol)

Genes: bin1.fa_assembly.RAST.CDS.1210_mRNA, bin1.fa_assembly.RAST.CDS.1982, bin1.fa_assembly.RAST.CDS.1982_mRNA, bin1.fa_assembly.RAST.CDS.1210, bin1.fa_assembly.RAST.CDS.241_mRNA, bin1.fa_assembly.RAST.CDS.241, bin1.fa_assembly.RAST.CDS.1477, bin1.fa_assembly.RAST.CDS.1477_mRNA, bin1.fa_assembly.RAST.CDS.1145, bin1.fa_assembly.RAST.CDS.788, bin1.fa_assembly.RAST.CDS.788_mRNA, bin1.fa_assembly.RAST.CDS.462_mRNA, bin1.fa_assembly.RAST.CDS.462, bin1.fa_assembly.RAST.CDS.1803_mRNA, bin1.fa_assembly.RAST.CDS.1803, bin1.fa_assembly.RAST.CDS.1217_mRNA, bin1.fa_assembly.RAST.CDS.199_mRNA, bin1.fa_assembly.RAST.CDS.199, bin1.fa_assembly.RAST.CDS.1217, bin1.fa_assembly.RAST.CDS.1146, bin1.fa_assembly.RAST.CDS.2030, bin1.fa_assembly.RAST.CDS.188, bin1.fa_assembly.RAST.CDS.1133_mRNA, bin1.fa_assembly.RAST.CDS.732, bin1.fa_assembly.RAST.CDS.1354_mRNA, bin1.fa_assembly.RAST.CDS.427_mRNA, bin1.fa_assembly.RAST.CDS.1133, bin1.fa_assembly.RAST.CDS.188_mRNA, bin1.fa_assembly.RAST.CDS.1053, bin1.fa_assembly.RAST.CDS.1332_mRNA, bin1.fa_assembly.RAST.CDS.1591_mRNA, bin1.fa_assembly.RAST.CDS.343_mRNA, bin1.fa_assembly.RAST.CDS.1633_mRNA, bin1.fa_assembly.RAST.CDS.732_mRNA, bin1.fa_assembly.RAST.CDS.156, bin1.fa_assembly.RAST.CDS.1283_mRNA, bin1.fa_assembly.RAST.CDS.344, bin1.fa_assembly.RAST.CDS.1640, bin1.fa_assembly.RAST.CDS.156_mRNA, bin1.fa_assembly.RAST.CDS.600_mRNA, bin1.fa_assembly.RAST.CDS.1312, bin1.fa_assembly.RAST.CDS.390_mRNA, bin1.fa_assembly.RAST.CDS.1958_mRNA, bin1.fa_assembly.RAST.CDS.1958, bin1.fa_assembly.RAST.CDS.1354, bin1.fa_assembly.RAST.CDS.1283, bin1.fa_assembly.RAST.CDS.598, bin1.fa_assembly.RAST.CDS.908, bin1.fa_assembly.RAST.CDS.1991_mRNA, bin1.fa_assembly.RAST.CDS.1991, bin1.fa_assembly.RAST.CDS.600, bin1.fa_assembly.RAST.CDS.343, bin1.fa_assembly.RAST.CDS.598_mRNA, bin1.fa_assembly.RAST.CDS.1633, bin1.fa_assembly.RAST.CDS.344_mRNA, bin1.fa_assembly.RAST.CDS.390, bin1.fa_assembly.RAST.CDS.1332, bin1.fa_assembly.RAST.CDS.1640_mRNA, bin1.fa_assembly.RAST.CDS.1312_mRNA, bin1.fa_assembly.RAST.CDS.1591, bin1.fa_assembly.RAST.CDS.5, bin1.fa_assembly.RAST.CDS.427, bin1.fa_assembly.RAST.CDS.193, bin1.fa_assembly.RAST.CDS.890, bin1.fa_assembly.RAST.CDS.890_mRNA, bin1.fa_assembly.RAST.CDS.1313, bin1.fa_assembly.RAST.CDS.825_mRNA, bin1.fa_assembly.RAST.CDS.38, bin1.fa_assembly.RAST.CDS.662_mRNA, bin1.fa_assembly.RAST.CDS.825, bin1.fa_assembly.RAST.CDS.662, bin1.fa_assembly.RAST.CDS.38_mRNA, bin1.fa_assembly.RAST.CDS.79, bin1.fa_assembly.RAST.CDS.79_mRNA, bin1.fa_assembly.RAST.CDS.2208, bin1.fa_assembly.RAST.CDS.2208_mRNA, bin1.fa_assembly.RAST.CDS.661, bin1.fa_assembly.RAST.CDS.1475_mRNA, bin1.fa_assembly.RAST.CDS.661_mRNA, bin1.fa_assembly.RAST.CDS.1475, bin1.fa_assembly.RAST.CDS.934, bin1.fa_assembly.RAST.CDS.934_mRNA, bin1.fa_assembly.RAST.CDS.932, bin1.fa_assembly.RAST.CDS.932_mRNA, bin1.fa_assembly.RAST.CDS.933_mRNA, bin1.fa_assembly.RAST.CDS.933, bin1.fa_assembly.RAST.CDS.935, bin1.fa_assembly.RAST.CDS.935_mRNA, bin1.fa_assembly.RAST.CDS.1, bin1.fa_assembly.RAST.CDS.2005_mRNA, bin1.fa_assembly.RAST.CDS.489_mRNA, bin1.fa_assembly.RAST.CDS.1628_mRNA, bin1.fa_assembly.RAST.CDS.1_mRNA, bin1.fa_assembly.RAST.CDS.1628, bin1.fa_assembly.RAST.CDS.489, bin1.fa_assembly.RAST.CDS.2005, bin1.fa_assembly.RAST.CDS.1987, bin1.fa_assembly.RAST.CDS.1987_mRNA